Drug metabolism in Helicobacter pylori India7
Subsystem of AGORA2 Helicobacter pylori India7, a genome-scale metabolic model of Helicobacter pylori India7, version 2.01. It holds 4 reactions and 1 gene.
Reactions are grouped by the subsystem they have in other AGORA2 strains.

reaction | equation | compartment | EC | gene rule | PMID
CAP_NR: Chloramphenicol Microbiota nitroreduction | Chloramphenicol + H+ + NADPH ⇌ H2O + NADP+ + Nitrosochloramphenicol | cytoplasm | - | 907238.3.687.peg | -
CCOuqpp: Cytochrome Cbb3 oxidase (Ubiquinol), periplasmatic | 4 H+ [cytoplasm] + 0.5 O2 [cytoplasm] + Ubiquinol-8 [cytoplasm] → H2O [cytoplasm] + 4 H+ [periplasm] + Ubiquinone-8 [cytoplasm] | several | - | - | -
CZP_NR: Clonazepam Microbiota nitroreduction | Clonazepam + 3 H+ + 3 NADPH ⇌ 7-Aminoclonazepam + 2 H2O + 3 NADP+ | cytoplasm | - | 907238.3.687.peg | -
NZP_NR: Nitrazepam Microbiota nitroreduction | 3 H+ + 3 NADPH + Nitrazepam, Benzalin, Neozepam ⇌ 7-Amino Nitrozepam + 2 H2O + 3 NADP+ | cytoplasm | - | 907238.3.687.peg | -